One subsystem of OptFlux repository model iRC1080, a genome-scale metabolic model of an organism that the file does not name: 23 reactions and 24 genes.

1. arginine decarboxylase
   L-Glutamate + H+ -> 4-Aminobutanoate + CO2  (cytosol)
   Genes: CRv4_Au5.s2.g8904.t1

2. glutamate---ammonia ligase, cytosol
   ATP + L-Glutamate + Ammonium -> ADP + L-Glutamine + H+ + Phosphate  (cytosol)
   Genes: CRv4_Au5.s1.g2204.t1 or CRv4_Au5.s2.g9066.t1

3. glutamine---tRNA ligase
   ATP + L-Glutamine + tRNA(Gln) -> AMP + L-Glutaminyl-tRNA(Gln) + Diphosphate  (cytosol)
   Genes: CRv4_Au5.s14.g5359.t1

4. glutathione-disulfide reductase, EC 1.8.1.7
   Oxidized glutathione + H+ + NADH -> 2 Reduced glutathione + NAD+  (cytosol)
   Genes: CRv4_Au5.s2.g9452.t1 or CRv4_Au5.s6.g12638.t1

5. glutathione-disulfide reductase (NADP)
   Oxidized glutathione + H+ + NADPH -> 2 Reduced glutathione + NADP+  (cytosol)
   Genes: CRv4_Au5.s2.g9452.t1 or CRv4_Au5.s6.g12638.t1

6. glutathione-disulfide reductase (NADP), chloroplast
   Oxidized glutathione + H+ + NADPH -> 2 Reduced glutathione + NADP+  (chloroplast)
   Genes: CRv4_Au5.s2.g9452.t1 or CRv4_Au5.s6.g12638.t1

7. glutathione-disulfide reductase (NADP), mitochondria
   Oxidized glutathione + H+ + NADPH -> 2 Reduced glutathione + NADP+  (mitochondria)
   Genes: CRv4_Au5.s2.g9452.t1 or CRv4_Au5.s6.g12638.t1

8. glutathione-disulfide reductase, chloroplast, EC 1.8.1.7
   Oxidized glutathione + H+ + NADH -> 2 Reduced glutathione + NAD+  (chloroplast)
   Genes: CRv4_Au5.s2.g9452.t1 or CRv4_Au5.s6.g12638.t1

9. glutathione-disulfide reductase, mitochondria, EC 1.8.1.7
   Oxidized glutathione + H+ + NADH -> 2 Reduced glutathione + NAD+  (mitochondria)
   Genes: CRv4_Au5.s2.g9452.t1 or CRv4_Au5.s6.g12638.t1

10. glutamate---tRNA ligase
   ATP + L-Glutamate + tRNA(Glu) -> AMP + L-Glutamyl-tRNA(Glu) + Diphosphate  (cytosol)
   Genes: CRv4_Au5.s7.g13709.t1 or CRv4_Au5.s44.g11903.t1

11. aspartate aminotransferase, mitochondrial
   2-Oxoglutarate + L-Aspartate <-> L-Glutamate + Oxaloacetate  (mitochondria)
   Genes: CRv4_Au5.s2.g8757.t1 or CRv4_Au5.s2.g9246.t1 or CRv4_Au5.s6.g12556.t1

12. glutamate dehydrogenase, mitochondria, EC 1.4.1.2, 1.4.1.3, 1.4.1.4
   L-Glutamate + H2O + NAD+ -> 2-Oxoglutarate + H+ + NADH + Ammonium  (mitochondria)
   Genes: CRv4_Au5.s5.g11987.t1 or CRv4_Au5.s9.g15251.t1

13. glutamate---ammonia ligase, mitochondria, EC 6.3.1.2
   ATP + L-Glutamate + Ammonium -> ADP + L-Glutamine + H+ + Phosphate  (mitochondria)

14. arginine decarboxylase, chloroplast, EC 4.1.1.15
   L-Glutamate + H+ -> 4-Aminobutanoate + CO2  (chloroplast)
   Genes: CRv4_Au5.s2.g8904.t1

15. glutaminase, EC 1.4.1.13, 1.4.7.1, 3.5.1.2
   L-Glutamine + H2O -> L-Glutamate + Ammonium  (chloroplast)

16. glutamate---cysteine ligase, EC 6.3.2.2
   ATP + L-Cysteine + L-Glutamate -> ADP + gamma-L-Glutamyl-L-cysteine + H+ + Phosphate  (chloroplast)
   Genes: CRv4_Au5.s2.g8347.t1

17. glutathione synthase, EC 6.3.2.3
   ATP + gamma-L-Glutamyl-L-cysteine + Glycine -> ADP + Reduced glutathione + 2 H+ + Phosphate  (chloroplast)
   Genes: CRv4_Au5.s17.g7221.t1

18. glutamate---ammonia ligase, chloroplast, EC 6.3.1.2
   ATP + L-Glutamate + Ammonium -> ADP + L-Glutamine + H+ + Phosphate  (chloroplast)
   Genes: CRv4_Au5.s12.g3676.t1 or CRv4_Au5.s12.g3677.t1

19. glutamate synthase (ferrodoxin dependent)
   2-Oxoglutarate + 2 Reduced ferredoxin + L-Glutamine -> 2 Oxidized ferredoxin + 2 L-Glutamate + 2 H+  (chloroplast)
   Genes: (CRv4_Au5.s12.g3353.t1 and CRv4_Au5.s16.g6229.t1) or (CRv4_Au5.s12.g3353.t1 and CRv4_Au5.s17.g7064.t1) or (CRv4_Au5.s12.g3353.t1 and CRv4_Au5.s3.g10824.t1) or (CRv4_Au5.s12.g3353.t1 and CRv4_Au5.s6.g13523.t1) or (CRv4_Au5.s12.g3353.t1 and CRv4_Au5.s7.g14133.t1)

20. glutamate dehydrogenase, EC 1.4.1.2, 1.4.1.3, 1.4.1.4
   L-Glutamate + H2O + NAD+ -> 2-Oxoglutarate + H+ + NADH + Ammonium  (chloroplast)

21. glutamate synthase (NADH), EC 1.4.1.14
   2-Oxoglutarate + L-Glutamine + H+ + NADH -> 2 L-Glutamate + NAD+  (chloroplast)
   Genes: CRv4_Au5.s13.g4905.t1

22. glutamate dehydrogenase [NAD(P)+]
   L-Glutamate + H2O + NADP+ -> 2-Oxoglutarate + H+ + NADPH + Ammonium  (chloroplast)

23. 5-phosphoribosylamine:diphosphate phospho-alpha-D-ribosyltransferase, chloroplast, EC 2.4.2.14
   L-Glutamine + H2O + 5-Phospho-alpha-D-ribose 1-diphosphate -> L-Glutamate + 2 H+ + Diphosphate + 5-Phospho-beta-D-ribosylamine  (chloroplast)

Subsystem: Glutamate metabolism